One subsystem of Recon3D_Harvey_Used_in_Script_120502 (opencobra/COBRA.papers), a genome-scale metabolic model of Homo sapiens: 15 reactions and 43 genes.

- Nicotinamide adenine dinucleotide + 2 Hydroxybutyrate C4H7O3 <-> H+ + Nicotinamide adenine dinucleotide - reduced + 2-Oxobutanoate in the cytosol. 2-Hydroxybutyrate:NAD+ Oxidoreductase (EC 1.1.1.27), encoded by LDHAL6B or LDHC or UEVLD or (LDHB and LDHA) or LDHA or LDHAL6A or LDHB or LDHC.
- Coenzyme A + ATP C10H12N5O13P3 + Propionate (n-C3:0) -> Propanoyl-CoA + AMP C10H12N5O7P + Diphosphate in the mitochondrion. Acetate Coenzyme A Ligase (AMP-Forming) (EC 6.2.1.17), encoded by ACSS1 or ACSS3.
- Nicotinamide adenine dinucleotide + Coenzyme A + 2-Oxobutanoate <-> Nicotinamide adenine dinucleotide - reduced + CO2 + Propanoyl-CoA in the mitochondrion. Ec:1.2.7.2, encoded by BCKDHA and BCKDHB and DLD and DBT.
- 2 Propanoyl-CoA <-> Coenzyme A + 2-Methyl-3-Oxo-Valeryl Coenzyme A in the mitochondrion. Formation of 2-Methyl-3-Oxo-Valeryl Coa, encoded by ACAT1.
- H2O + 2-Methyl-3-Oxo-Valeryl Coenzyme A -> H+ + Coenzyme A + 2-Methyl-3-Oxo-Valerate in the mitochondrion. Formation of 2-Methyl-3-Oxo-Valerate, no gene assigned.
- ATP C10H12N5O13P3 + Coenzyme A + Propionate (n-C3:0) -> AMP C10H12N5O7P + Diphosphate + Propanoyl-CoA in the cytosol. Acetyl Coenzyme A Synthase (Propionate) (EC 6.2.1.17), encoded by ACSS2 or AACS or ACSS2.
- H2O + Oxaloacetate + Propanoyl-CoA -> H+ + 2-Methylcitrate + Coenzyme A in the cytosol. 2-Methylcitrate Synthase (EC 2.3.3.5), no gene assigned.
- H+ + Acetoacetate -> CO2 + Acetone in the mitochondrion. Acetoacetate Decarboxylation (Irreversible), Mitochondrial (EC 4.1.1.4), no gene assigned.
- Nicotinamide adenine dinucleotide + 3-Hydroxypropanoate -> H+ + Nicotinamide adenine dinucleotide - reduced + Malonate semialdehyde in the mitochondrion. 3-Hydroxypropanoate:NAD+ Oxidoreductase (EC 1.1.1.59), no gene assigned.
- Nicotinamide adenine dinucleotide + Coenzyme A + Malonate semialdehyde -> Nicotinamide adenine dinucleotide - reduced + CO2 + Acetyl-CoA in the mitochondrion. Methylmalonate-Semialdehyde Dehydrogenase (Malonic Semialdehyde), Mitochondrial (EC 1.2.1, 1.2.1.18, 1.2.1.27), encoded by ALDH6A1.
- ATP C10H12N5O13P3 + Coenzyme A + Propionate (n-C3:0) -> ADP C10H12N5O10P2 + Phosphate + Propanoyl-CoA in the cytosol. Acetate Coenzyme A Ligase (ADP-Forming) (EC 6.2.1.13), encoded by ACSS2 or ACSS2.
- ATP C10H12N5O13P3 + Coenzyme A + Acetoacetate -> AMP C10H12N5O7P + Diphosphate + Acetoacetyl-CoA in the cytosol. Acetoacetyl Coenzyme A:Acetate Coa-Transferase (EC 6.2.1.16), encoded by AACS.
- H+ + Nicotinamide adenine dinucleotide - reduced + 2-Methyl-3-Oxo-Valerate <-> Nicotinamide adenine dinucleotide + 2-Methyl-3-Hydroxy-Valerate in the cytosol. Formation of 2-Methyl-3-Hydroxy-Valerate, no gene assigned.
- 2 H+ + Nicotinamide adenine dinucleotide phosphate - reduced + Malonyl CoA C24H33N7O19P3S <-> H2O + Nicotinamide adenine dinucleotide phosphate + 3-Oxopropionyl Coenzyme A in the mitochondrion. 3-Oxopropionyl Coenzyme A:NAD+ Oxidoreductase, no gene assigned.
- Nicotinamide adenine dinucleotide phosphate + 3-Hydroxypropionyl-CoA <-> H+ + Nicotinamide adenine dinucleotide phosphate - reduced + 3-Oxopropionyl Coenzyme A in the mitochondrion. HMR 9804, encoded by HSD17B14 or HSD3B7 or DHRS2 or HTATIP2 or HSD17B8 or RDH10 or MDH1B or RDH12 or CBR4 or CTBP1 or RDH13 or BDH2 or HSD11B1L or SDR9C7 or SDR16C5 or HSD11B2 or SDR42E2 or SDR42E1 or WWOX or AKR1C1 or AKR1C8 or ADH5 or AKR1B10 or HSD17B11 or AKR1C4 or HSD17B8 or HSD17B8 or AKR1B15 or HSD17B8 or HSD17B8 or HSD17B8 or RDH14.

Subsystem: Propanoate metabolism